One subsystem of EMBL GEMs Ruminococcus flavefaciens XPD3002, a genome-scale metabolic model of Ruminococcus flavefaciens XPD3002: 5 reactions and 4 genes.
The model file names no subsystems; reactions are grouped by the subsystem or pathway that their identifiers have in BiGG, VMH, KEGG or MetaCyc, so a group may be only a fragment of its pathway.

reaction | equation | compartment | EC | gene rule | PMID
Murein D,D-carboxypeptidase (murein5p3p) (periplasm) | H2O + Two linked disacharide pentapeptide and tripeptide murein units (uncrosslinked, middle of chain) => D-Alanine + Two linked disacharide tetrapeptide and tripeptide murein units (uncrosslinked, middle of chain) | periplasm | 3.4.16.4 | WP_075424491.1 or WP_075425934.1 | -
Murein polymerizing transglycosylase | 2 Undecaprenyl-diphospho-N-acetylmuramoyl-(N-acetylglucosamine)-L-ala-D-glu-meso-2,6-diaminopimeloyl-D-ala-D-ala [cytosol] => 2 H+ [cytosol] + 2 Undecaprenyl diphosphate [cytosol] + Two linked disacharide pentapeptide murein units (uncrosslinked, middle of chain) [periplasm] | several | - | WP_075423108.1 | -
Murein crosslinking transpeptidase 1B:(A2pm->A2pm) (periplasm) | Two linked disacharide pentapeptide murein units (uncrosslinked, middle of chain) => D-Alanyl-D-alanine + Two disacharide linked murein units, pentapeptide corsslinked tripeptide (A2pm->A2pm) (middle of chain) | periplasm | - | WP_075425560.1 | -
Murein D,D-carboxypeptidase (murein5p5p) (periplasm) | H2O + Two linked disacharide pentapeptide murein units (uncrosslinked, middle of chain) => D-Alanine + Two linked disacharide pentapeptide and tetrapeptide murein units (uncrosslinked, middle of chain) | periplasm | 3.4.16.4 | WP_075424491.1 or WP_075425934.1 | -
Murein D,D-carboxypeptidase (murein5p4p) (periplasm) | H2O + Two linked disacharide pentapeptide and tetrapeptide murein units (uncrosslinked, middle of chain) => D-Alanine + Two linked disacharide tetrapeptide murein units (uncrosslinked, middle of chain) | periplasm | 3.4.16.4 | WP_075424491.1 or WP_075425934.1 | -

Subsystem: Murein Biosynthesis